# Glycolysis / Gluconeogenesis - Pseudomonas putida DLL-E4
KEGG pathway ppud00010
Organism: Pseudomonas putida DLL-E4 (Prokaryotes > Bacteria > other Gammaproteobacteria > Pseudomonas)
Derived from the reference map by orthology, which does not show that the pathway is active here.
Class: Metabolism > Carbohydrate metabolism

Glycolysis is the process of converting glucose into pyruvate and generating small amounts of ATP (energy) and NADH (reducing power). It is a central pathway that produces important precursor metabolites: six-carbon compounds of glucose-6P and fructose-6P and three-carbon compounds of glycerone-P, glyceraldehyde-3P, glycerate-3P, phosphoenolpyruvate, and pyruvate. Acetyl-CoA, another important precursor metabolite, is produced by oxidative decarboxylation of pyruvate. When the enzyme genes of this pathway are examined in completely sequenced genomes, the reaction steps of three-carbon compounds from glycerone-P to pyruvate form a conserved core module, which is found in almost all organisms and which sometimes contains operon structures in bacterial genomes. Gluconeogenesis is a synthesis pathway of glucose from noncarbohydrate precursors. It is essentially a reversal of glycolysis with minor variations of alternative paths.

[Gluconeogenesis, oxaloacetate => fructose-6P (module M00003, complete in this genome)]
1. Oxaloacetate => Phosphoenolpyruvate. ATP + Oxaloacetate <=> ADP + Phosphoenolpyruvate + CO2 (R00341, EC 4.1.1.49). Catalysed by phosphoenolpyruvate carboxykinase (ATP): DW66_0257.
2. Phosphoenolpyruvate <=> 2-Phospho-D-glycerate. 2-Phospho-D-glycerate <=> Phosphoenolpyruvate + H2O (R00658, EC 4.2.1.11). Catalysed by enolase 1/2/3: DW66_1157, DW66_1491.
3. 2-Phospho-D-glycerate <=> 3-Phospho-D-glycerate (R01518, EC 5.4.2.12). Catalysed by 2,3-bisphosphoglycerate-independent phosphoglycerate mutase: DW66_5293.
4. 3-Phospho-D-glycerate <=> 3-Phospho-D-glyceroyl phosphate. ATP + 3-Phospho-D-glycerate <=> ADP + 3-Phospho-D-glyceroyl phosphate (R01512, EC 2.7.2.3). Catalysed by phosphoglycerate kinase: DW66_5195.
5. 3-Phospho-D-glyceroyl phosphate <=> D-Glyceraldehyde 3-phosphate. D-Glyceraldehyde 3-phosphate + Orthophosphate + NAD+ <=> 3-Phospho-D-glyceroyl phosphate + NADH + H+ (R01061, EC 1.2.1.12). Catalysed by glyceraldehyde 3-phosphate dehydrogenase (phosphorylating): DW66_0997, DW66_1322, DW66_2007.
6. D-Glyceraldehyde 3-phosphate <=> Glycerone phosphate (R01015, EC 5.3.1.1). Catalysed by triosephosphate isomerase (TIM): DW66_4953.
7. Glycerone phosphate + D-Glyceraldehyde 3-phosphate <=> D-Fructose 1,6-bisphosphate. D-Fructose 1,6-bisphosphate <=> Glycerone phosphate + D-Glyceraldehyde 3-phosphate (R01068, EC 4.1.2.13). Catalysed by fructose-bisphosphate aldolase, class II: DW66_5192.
8. D-Fructose 1,6-bisphosphate => D-Fructose 6-phosphate. D-Fructose 1,6-bisphosphate + H2O <=> D-Fructose 6-phosphate + Orthophosphate (R00762, EC 3.1.3.11). Catalysed by fructose-1,6-bisphosphatase I: DW66_5277.

[Pyruvate oxidation, pyruvate => acetyl-CoA (module M00307, complete in this genome)]
1. Pyruvate + Thiamin diphosphate => 2-(alpha-Hydroxyethyl)thiamine diphosphate. Pyruvate + Thiamin diphosphate <=> 2-(alpha-Hydroxyethyl)thiamine diphosphate + CO2 (R00014, EC 1.2.4.1). Catalysed by pyruvate dehydrogenase E1 component: DW66_0346.
2. 2-(alpha-Hydroxyethyl)thiamine diphosphate + Enzyme N6-(lipoyl)lysine <=> [Dihydrolipoyllysine-residue acetyltransferase] S-acetyldihydrolipoyllysine + Thiamin diphosphate (R03270, EC 1.2.4.1). Catalysed by pyruvate dehydrogenase E1 component: DW66_0346.
3. [Dihydrolipoyllysine-residue acetyltransferase] S-acetyldihydrolipoyllysine <=> Acetyl-CoA + Enzyme N6-(dihydrolipoyl)lysine. Acetyl-CoA + Enzyme N6-(dihydrolipoyl)lysine <=> CoA + [Dihydrolipoyllysine-residue acetyltransferase] S-acetyldihydrolipoyllysine (R02569, EC 2.3.1.12). Catalysed by pyruvate dehydrogenase E2 component (dihydrolipoyllysine-residue acetyltransferase): DW66_0345, DW66_0568.
- Alternative to steps 1-3: Pyruvate => Acetyl-CoA. Pyruvate + CoA + NAD+ <=> Acetyl-CoA + CO2 + NADH + H+ (R00209, EC 1.2.1.104). Catalysed by pyruvate dehydrogenase E1 component: DW66_0346; dihydrolipoyl dehydrogenase: DW66_4031, DW66_4241, DW66_5788; pyruvate dehydrogenase E2 component (dihydrolipoyllysine-residue acetyltransferase): DW66_0345, DW66_0568.
4. Enzyme N6-(dihydrolipoyl)lysine <=> Enzyme N6-(lipoyl)lysine. Enzyme N6-(dihydrolipoyl)lysine + NAD+ <=> Enzyme N6-(lipoyl)lysine + NADH + H+ (R07618, EC 1.8.1.4). Catalysed by dihydrolipoyl dehydrogenase: DW66_4031, DW66_4241, DW66_5788.

[Glycolysis (Embden-Meyerhof pathway), glucose => pyruvate (module M00001, partly present)]
1. alpha-D-Glucose => alpha-D-Glucose 6-phosphate. ATP + alpha-D-Glucose <=> ADP + alpha-D-Glucose 6-phosphate (R01786, EC 2.7.1.2). Catalysed by glucokinase: DW66_0999, DW66_1324.
2. alpha-D-Glucose 6-phosphate <=> D-Fructose 6-phosphate (R13199, EC 5.3.1.9). Catalysed by glucose-6-phosphate isomerase: DW66_4938.
3. D-Fructose 6-phosphate => D-Fructose 1,6-bisphosphate. Reaction R00756 or R05805. No gene is listed for this step.
4. D-Fructose 1,6-bisphosphate <=> Glycerone phosphate + D-Glyceraldehyde 3-phosphate. Reaction R01068 (DW66_5192), as in step 7 of module M00003.
5. Glycerone phosphate <=> D-Glyceraldehyde 3-phosphate. Reaction R01015 (DW66_4953), as in step 6 of module M00003.
6. D-Glyceraldehyde 3-phosphate <=> 3-Phospho-D-glyceroyl phosphate. Reaction R01061 (DW66_0997, DW66_1322, DW66_2007), as in step 5 of module M00003.
7. 3-Phospho-D-glyceroyl phosphate <=> 3-Phospho-D-glycerate. Reaction R01512 (DW66_5195), as in step 4 of module M00003.
8. 3-Phospho-D-glycerate <=> 2-Phospho-D-glycerate. Reaction R01518 (DW66_5293), as in step 3 of module M00003.
9. 2-Phospho-D-glycerate <=> Phosphoenolpyruvate. Reaction R00658 (DW66_1157, DW66_1491), as in step 2 of module M00003.
10. Phosphoenolpyruvate => Pyruvate. ATP + Pyruvate <=> ADP + Phosphoenolpyruvate (R00200, EC 2.7.1.40). Catalysed by pyruvate kinase: DW66_4133, DW66_4681.

[Further reactions]
- beta-D-Glucose => beta-D-Glucose 6-phosphate. ATP + beta-D-Glucose <=> ADP + beta-D-Glucose 6-phosphate (R01600, EC 2.7.1.2). Catalysed by glucokinase: DW66_0999, DW66_1324.
- alpha-D-Glucose 6-phosphate <=> beta-D-Glucose 6-phosphate (R02739, EC 5.1.3.15, 5.3.1.9). Catalysed by glucose-6-phosphate 1-epimerase: DW66_5750; glucose-6-phosphate isomerase: DW66_4938.
- alpha-D-Glucose 6-phosphate <=> beta-D-Fructose 6-phosphate (R02740, EC 5.3.1.9). Catalysed by glucose-6-phosphate isomerase: DW66_4938.
- D-Glyceraldehyde 3-phosphate => 3-Phospho-D-glycerate. D-Glyceraldehyde 3-phosphate + NADP+ + H2O <=> 3-Phospho-D-glycerate + NADPH + H+ (R01058, EC 1.2.1.9). Catalysed by glyceraldehyde-3-phosphate dehydrogenase (NADP+): DW66_3179.
- Pyruvate <=> Phosphoenolpyruvate. ATP + Pyruvate + H2O <=> AMP + Phosphoenolpyruvate + Orthophosphate (R00199, EC 2.7.9.2). Catalysed by pyruvate, water dikinase: DW66_1937.
- Acetate => Acetyl-CoA. ATP + Acetate + CoA <=> AMP + Diphosphate + Acetyl-CoA (R00235, EC 6.2.1.1). Catalysed by acetyl-CoA synthetase: DW66_2073, DW66_4268, DW66_4939.
- Acetaldehyde <=> Acetate. Acetaldehyde + NAD+ + H2O <=> Acetate + NADH + H+ (R00710, EC 1.2.1.3). Catalysed by aldehyde dehydrogenase (NAD+): DW66_3459, DW66_3578, DW66_3595.
- Acetaldehyde <=> Acetate. Acetaldehyde + NADP+ + H2O <=> Acetate + NADPH + H+ (R00711, EC 1.2.1.-). Catalysed by aldehyde dehydrogenase: DW66_0555, DW66_2484.
- Ethanol <=> Acetaldehyde. Ethanol + NADP+ <=> Acetaldehyde + NADPH + H+ (R00746, EC 1.1.1.2). Catalysed by alcohol dehydrogenase (NADP+): DW66_3719.
- Ethanol <=> Acetaldehyde. Ethanol + NAD+ <=> Acetaldehyde + NADH + H+ (R00754, EC 1.1.1.1). Catalysed by S-(hydroxymethyl)glutathione dehydrogenase / alcohol dehydrogenase: DW66_1161, DW66_1495; alcohol dehydrogenase, propanol-preferring: DW66_3750.
- D-Glucose 1-phosphate <=> alpha-D-Glucose 6-phosphate (R00959, EC 5.4.2.2). Catalysed by phosphoglucomutase: DW66_3344; phosphomannomutase / phosphoglucomutase: DW66_5708.
- Ethanol <=> Acetaldehyde. Ethanol + 2 Ferricytochrome c <=> 2 Ferrocytochrome c + Acetaldehyde + 2 H+ (R05198, EC 1.1.2.8). Catalysed by alcohol dehydrogenase (cytochrome c): DW66_2478, DW66_2483, DW66_4707.
- Ethanol => Acetaldehyde. Ethanol + Ubiquinone <=> Acetaldehyde + Ubiquinol (R09479, EC 1.1.5.5). Catalysed by alcohol dehydrogenase (quinone), cytochrome c subunit: DW66_3117, DW66_3382.

[Compounds on the reference map, across all species]
Pyruvate; Acetyl-CoA; D-Glucose; Acetate; Oxaloacetate; Thiamin diphosphate; Phosphoenolpyruvate; Acetaldehyde; D-Fructose 6-phosphate; D-Glucose 1-phosphate; Glycerone phosphate; D-Glyceraldehyde 3-phosphate; (S)-Lactate; 3-Phospho-D-glycerate; beta-D-Glucose; 3-Phospho-D-glyceroyl phosphate; alpha-D-Glucose; D-Fructose 1,6-bisphosphate; Ethanol; 2-Phospho-D-glycerate; alpha-D-Glucose 6-phosphate; 2,3-Bisphospho-D-glycerate; beta-D-Glucose 6-phosphate; Salicin; 2-(alpha-Hydroxyethyl)thiamine diphosphate; Arbutin; Arbutin 6-phosphate; Salicin 6-phosphate; Enzyme N6-(lipoyl)lysine; Enzyme N6-(dihydrolipoyl)lysine; [Dihydrolipoyllysine-residue acetyltransferase] S-acetyldihydrolipoyllysine

[Modules complete in this genome]
- Glycolysis, core module involving three-carbon compounds (M00002)
- Gluconeogenesis, oxaloacetate => fructose-6P (M00003)
- Pyruvate oxidation, pyruvate => acetyl-CoA (M00307)

[Related pathways]
- Citrate cycle (TCA cycle); Pentose phosphate pathway; Starch and sucrose metabolism; Pyruvate metabolism; Propanoate metabolism; Carbon fixation by Calvin cycle
